Path2Models BMID000000140570: Ubiquinone and other terpenoid-quinone biosynthesis
Organism: Sphingobium japonicum (strain NBRC 101211 / UT26S)
22 reactions and 19 genes.
The model assigns no subsystems; reactions are grouped by the KEGG pathway of their KEGG reaction, so a group may be only a fragment of its pathway. Arrows are two-way because the pipeline did not curate directions.

1. S-adenosyl-L-methionine:3-(all-trans-octaprenyl)benzene-1,2-diol 2-O-methyltransferase (MNXR3953_i), EC 2.1.1.222, 2.1.1.64
   H(+) + 2-methoxy-6-(all-trans-octaprenyl)phenol + S-adenosyl-L-homocysteine <-> S-adenosyl-L-methionine + 3-(all-trans-octaprenyl)benzene-1,2-diol  (intracellular)
   Genes: SJA_C1_24840 or MetaCyc_GHEL_2531_MONOMER

2. R04987 (MNXR15867_i), EC 1.14.13.-
   3-(all-trans-octaprenyl)benzene-1,2-diol + H2O + NADP(+) <-> H(+) + 2-octaprenylphenol + dioxygen + NADPH  (intracellular)
   Genes: SJA_C1_08190 or MetaCyc_GHEL_833_MONOMER

3. 3-octaprenyl-4-hydroxybenzoate carboxy-lyase (MNXR3978_i), EC 4.1.1.-
   H(+) + 4-hydroxy-3-octaprenylbenzoate <-> CO(2) + 2-octaprenylphenol  (intracellular)

4. 4-Hydroxyphenylpyruvate:oxygen oxidoreductase (hydroxylating,decarboxylating) (MNXR120_i), EC 1.13.11.27
   CO(2) + homogentisate <-> 3-(4-hydroxyphenyl)pyruvate + dioxygen  (intracellular)
   Genes: SJA_C2_00370 or MetaCyc_GHEL_3623_MONOMER

5. L-tyrosine:2-oxoglutarate aminotransferase (MNXR32524_i), EC 2.6.1.1, 2.6.1.5, 2.6.1.57, 2.6.1.9
   2-oxoglutarate + L-tyrosine zwitterion <-> 3-(4-hydroxyphenyl)pyruvate + L-glutamate  (intracellular)
   Genes: SJA_C1_08150 or SJA_C1_01210 or SJA_C1_24720 or SJA_C1_24730 or SJA_C2_04270

6. 2-polyprenylphenol,NADPH:oxygen oxidoreductase (6-hydroxylating) (MNXR18370_i)
   H2O + NADP(+) + 2-Polyprenyl-6-hydroxyphenol <-> H(+) + dioxygen + 2-Polyprenylphenol + NADPH  (intracellular)
   Genes: SJA_C1_08190

7. R08775 (MNXR60918_i), EC 1.14.13.-
   H2O + NADP(+) + 2-Polyprenyl-3-methyl-5-hydroxy-6-methoxy-1,4-benzoquinone <-> H(+) + dioxygen + NADPH + 2-Polyprenyl-3-methyl-6-methoxy-1,4-benzoquinone  (intracellular)
   Genes: SJA_C1_28760

8. R08774 (MNXR60917_i), EC 2.1.1.201
   S-adenosyl-L-homocysteine + 2-Polyprenyl-3-methyl-6-methoxy-1,4-benzoquinone <-> S-adenosyl-L-methionine + 2-Polyprenyl-6-methoxy-1,4-benzoquinone  (intracellular)
   Genes: SJA_C1_08200

9. R08773 (MNXR18374_i), EC 1.14.13.-
   H2O + 2-Polyprenyl-6-methoxy-1,4-benzoquinone <-> dioxygen + 2-Polyprenyl-6-methoxyphenol  (intracellular)
   Genes: SJA_C1_33860

10. S-adenosyl-L-methionine:3-polyprenylcatechol 1-O-methyltransferase (MNXR18371_i), EC 2.1.1.222
   H(+) + S-adenosyl-L-homocysteine + 2-Polyprenyl-6-methoxyphenol <-> S-adenosyl-L-methionine + 2-Polyprenyl-6-hydroxyphenol  (intracellular)
   Genes: SJA_C1_24840

11. R08781 (MNXR60921_i), EC 2.1.1.114, 2.1.1.64
   S-adenosyl-L-homocysteine + Ubiquinone <-> S-adenosyl-L-methionine + 2-Polyprenyl-3-methyl-5-hydroxy-6-methoxy-1,4-benzoquinone  (intracellular)
   Genes: SJA_C1_24840

12. R05614 (MNXR59897_i), EC 2.1.1.64
   H(+) + S-adenosyl-L-homocysteine + Ubiquinone-8 <-> S-adenosyl-L-methionine + 5-hydroxy-6-methoxy-3-methyl-2-octaprenyl-1,4-benzoquinone  (intracellular)
   Genes: SJA_C1_24840

13. R06859 (MNXR60302_i), EC 2.1.1.163
   H(+) + Phylloquinone + S-adenosyl-L-homocysteine <-> S-adenosyl-L-methionine + demethylphylloquinone  (intracellular)
   Genes: SJA_C1_08200

14. S-adenosyl-L-methione:demethylmenaquinone methyltransferase (MNXR59755_i), EC 2.1.1.163
   H(+) + S-adenosyl-L-homocysteine + Menaquinone <-> S-adenosyl-L-methionine + 2-Demethylmenaquinone  (intracellular)
   Genes: SJA_C1_08200

15. methyltransferase (MNXR56039_i), EC 2.1.1.163, 2.1.1.201
   H(+) + S-adenosyl-L-homocysteine + 2-Octaprenyl-3-methyl-6-methoxy-1,4-benzoquinone <-> S-adenosyl-L-methionine + 6-methoxy-2-octaprenyl-1,4-benzoquinone  (intracellular)
   Genes: SJA_C1_08200

16. R04989 (MNXR36135_i), EC 1.14.13.-
   2-methoxy-6-(all-trans-octaprenyl)phenol + dioxygen + NADPH <-> 6-methoxy-2-octaprenyl-1,4-benzoquinone + H2O + NADP(+)  (intracellular)
   Genes: SJA_C1_33860

17. R04984 (MNXR59753_i), EC 1.14.13.-
   H(+) + H2O + NADP(+) + 2-Hexaprenyl-3-methyl-5-hydroxy-6-methoxy-1,4-benzoquinone <-> H(+) + dioxygen + NADPH + 2-Hexaprenyl-3-methyl-6-methoxy-1,4-benzoquinone  (intracellular)
   Genes: SJA_C1_28760

18. S-adenosyl-L-methionine:3-hexaprenyl-4,5-dihydroxylate O-methyltransferase (MNXR15764_i), EC 2.1.1.114
   H(+) + S-adenosyl-L-homocysteine + 3-all-trans-hexaprenyl-4-hydroxy-5-methoxybenzoate <-> S-adenosyl-L-methionine + 3-all-trans-hexaprenyl-4,5-dihydroxybenzoate  (intracellular)
   Genes: MetaCyc_GHEL_2531_MONOMER

19. 4-(2-carboxyphenyl)-4-oxobutanoyl-CoA dehydratase (cyclizing) (MNXR32993_i), EC 4.1.3.36
   H2O + 1,4-dihydroxy-2-naphthoyl-CoA(4-) <-> H(+) + 4-(2'-carboxyphenyl)-4-oxobutyryl-CoA  (intracellular)
   Genes: MetaCyc_GHEL_245_MONOMER or MetaCyc_GHEL_1628_MONOMER

20. Polyisopentenylpyrolinate:4-hydroxybenzoate nonaprenyltransferase (MNXR59756_i), EC 2.5.1.-, 2.5.1.39
   H(+) + diphosphate(3-) + 4-Hydroxy-3-polyprenylbenzoate <-> 4-hydroxybenzoate + all-trans-Polyprenyl diphosphate  (intracellular)
   Genes: SJA_C1_00930

21. all-trans-octaprenyl-diphosphate:4-hydroxybenzoate 3-octaprenyltransferase (MNXR55621_i), EC 2.5.1.-, 2.5.1.39
   4-hydroxybenzoate + all-trans-Octaprenyl diphosphate <-> diphosphate(3-) + 4-hydroxy-3-octaprenylbenzoate  (intracellular)
   Genes: SJA_C1_00930 or MetaCyc_GHEL_99_MONOMER

22. 4-Coumarate:CoA ligase (AMP-forming) (MNXR227_i), EC 6.2.1.12
   diphosphate(3-) + AMP + 4-coumaroyl-CoA <-> CoA + ATP + trans-4-coumarate  (intracellular)
   Genes: MetaCyc_GHEL_153_MONOMER

Genes: SJA_C1_24840, MetaCyc_GHEL_2531_MONOMER, SJA_C1_08190, MetaCyc_GHEL_833_MONOMER, SJA_C2_00370, MetaCyc_GHEL_3623_MONOMER, SJA_C1_00930, MetaCyc_GHEL_99_MONOMER, SJA_C1_08200, SJA_C1_28760, SJA_C1_33860, SJA_C1_08150, SJA_C1_01210, SJA_C1_24720, SJA_C1_24730, SJA_C2_04270, MetaCyc_GHEL_153_MONOMER, MetaCyc_GHEL_245_MONOMER, MetaCyc_GHEL_1628_MONOMER